One subsystem of 91891.57 (emmamglass/PATHGENN), a genome-scale metabolic model of Legionella pneumophila subsp. pneumophila: 13 reactions and 21 genes.
The model file names no subsystems; reactions are grouped by the subsystem or pathway that their identifiers have in BiGG, VMH, KEGG or MetaCyc, so a group may be only a fragment of its pathway.
Identifiers like haer:DU502_09795 are KEGG genes, often of other species, which seem to stand in for this genome's matching genes.

1. N-Succinyl-LL-2,6-diaminoheptanedioate amidohydrolase, EC 3.5.1.18
   N-Succinyl-L-2,6-diaminopimelate + H2O <=> Succinate + LL-2,6-Diaminopimelate  (cytosol)
   Genes: haer:DU502_09795 or aur:HMPREF9243_0031 or tch:CHITON_0767 or lpn:lpg0887

2. Ll-Dap Aminotransferase, EC 2.6.1.83
   2-Oxoglutarate + LL-2,6-Diaminopimelate => H2O + L-Glutamate + H+ + tetrahydrodipicolinate  (cytosol)
   Genes: slp:Slip_0851

3. N-Succinyl-L-2,6-Diaminoheptanedioate:2-Oxoglutarate Amino-Transferase, EC 2.6.1.17
   2-Oxoglutarate + N-Succinyl-L-2,6-diaminopimelate <=> L-Glutamate + N-Succinyl-L-2-amino-6-oxopimelate  (cytosol)
   Genes: lph:LPV_3355

4. 2-Aminoadipic Aminotransferase, EC 2.6.1.39
   L-2-Aminoadipate + 2-Oxoglutarate <=> L-Glutamate + 2-Oxoadipate  (cytosol)
   Genes: otk:C6570_02750

5. Succinyl-Coa:2,3,4,5-Tetrahydropyridine-2,6-Dicarboxylate N-Succinyltransferase, EC 2.3.1.117
   tetrahydrodipicolinate + H2O + Succinyl-CoA <=> N-Succinyl-L-2-amino-6-oxopimelate + CoA  (cytosol)
   Genes: lpn:lpg0888 or roc:HF520_15045

6. (S)-2,3,4,5-tetrahydropyridine-2,6-dicarboxylate:NAD(P)+ oxidoreductase, EC 1.3.1.26
   NAD + tetrahydrodipicolinate <=> Dihydrodipicolinate + NADH + H+  (cytosol)
   Genes: lpp:lpp0146

7. (S)-2,3,4,5-tetrahydropyridine-2,6-dicarboxylate:NAD(P)+ oxidoreductase, EC 1.3.1.26
   NADP + tetrahydrodipicolinate <=> NADPH + H+ + Dihydrodipicolinate  (cytosol)
   Genes: lpp:lpp0146

8. DAPE, EC 5.1.1.7
   LL-2,6-Diaminopimelate <=> meso-2,6-Diaminopimelate  (cytosol)
   Genes: lpp:lpp0431

9. Udp-N-Acetylmuramoyl-L-Alanyl-D-Glutamate:(L)-Meso-2,6-Diaminoheptanedioate Gamma-Ligase (Adp-Forming), EC 6.3.2.13
   meso-2,6-Diaminopimelate + UDP-N-acetylmuramoyl-L-alanyl-D-glutamate + ATP => UDP-N-acetylmuramoyl-L-alanyl-D-gamma-glutamyl-meso-2-6-diaminopimelate + ADP + Phosphate + H+  (cytosol)
   Genes: smur:BWP33_05770 or lpn:lpg0917

10. UDP-N-acetylmuramoyl-L-alanyl-D-glutamyl-meso-2,6-diaminopimeloyl-D-alanyl-D-alanine synthetase, EC 6.3.2.10, 6.3.2.15
   Ala-Ala + ATP + UDP-N-acetylmuramoyl-L-alanyl-D-gamma-glutamyl-meso-2-6-diaminopimelate <=> UDP-N-acetylmuramoyl-L-alanyl-D-glutamyl-6-carboxy-L-lysyl-D-alanyl- D-alanine + ADP + Phosphate + H+  (cytosol)
   Genes: lpc:LPC_0523 or net:Neut_0908 or halk:CUU95_12670 or hmo:HM1_1592 or lpf:lpl2541

11. DAP-decarboxylase, EC 4.1.1.20
   H+ + meso-2,6-Diaminopimelate => CO2 + L-Lysine  (cytosol)
   Genes: lpn:lpg1811

12. N6-(L-1,3-Dicarboxypropyl)-L-Lysine:Nad+ Oxidoreductase (L-Lysine-Forming), EC 1.5.1.7
   Saccharopine + H2O + NAD <=> L-Lysine + NADH + 2-Oxoglutarate + H+  (cytosol)
   Genes: bxe:Bxe_A1992

13. LysW:L-2-aminoadipate ligase (ADP-forming), EC 6.3.2.-, 6.3.2.43
   C-terminal L-glutamo group(2-) + ATP + L-2-Aminoadipate <=> C-terminal-L-glutamyl-gamma-L-alpha-aminoadipate(3-) + ADP + Phosphate + H+  (cytosol)
   Genes: sula:BFU36_05140

Genes: haer:DU502_09795, aur:HMPREF9243_0031, tch:CHITON_0767, lpn:lpg0887, lpn:lpg0888, roc:HF520_15045, smur:BWP33_05770, lpn:lpg0917, slp:Slip_0851, lpc:LPC_0523, net:Neut_0908, halk:CUU95_12670, hmo:HM1_1592, lpf:lpl2541, bxe:Bxe_A1992, lpn:lpg1811, lph:LPV_3355, lpp:lpp0146, otk:C6570_02750, sula:BFU36_05140, lpp:lpp0431

Subsystem: Lysine biosynthesis